Organism: Mus musculus
Category: Metabolic
Propagated by homology from PW020770

Description
A triglyceride (TG, triacylglycerol, TAG, or triacylglyceride) is an ester derived from glycerol and three fatty acids. Triglycerides are the main constituents of body fat in humans and other animals, as well as vegetable fat. They are also present in the blood to enable the bidirectional transference of adipose fat and blood glucose from the liver, and are a major component of human skin oils (Wikipedia). De novo biosynthesis of triglycerides is also known as the phosphatidic acid pathway, and it is mainly associated with the liver and adipose tissue. All membrane-localized enzymes are coloured dark green in the image. First, dihydroxyacetone phosphate (or glycerone phosphate) from glycolysis is used by the cytosolic enzyme glycerol-3-phosphate dehydrogenase [NAD(+)] to synthesize sn-glycerol 3-phosphate. Second, the mitochondrial outer membrane enzyme glycerol-3-phosphate acyltransferase esterifies an acyl-group to the sn-1 position of sn-glycerol 3-phosphate to form 1-acyl-sn-glycerol 3-phosphate (lysophosphatidic acid or LPA). The next three steps are localized to the endoplasmic reticulum membrane. The enzyme 1-acyl-sn-glycerol-3-phosphate acyltransferase converts LPA into phosphatidic acid (1,2-diacyl-sn-glycerol 3-phosphate) by esterifying an acyl-group to the sn-2 position of the glycerol backbone. Next, magnesium-dependent phosphatidate phosphatase catalyzes the conversion of phosphatidic acid into diacylglycerol. Last, the enzyme diacylglycerol O-acyltransferase synthesizes triacylglycerol from diacylglycerol and a fatty acyl-CoA.

Proteins
Diacylglycerol O-acyltransferase 1 (Dgat1, Q9Z2A7); Glycerol-3-phosphate acyltransferase 1, mitochondrial (Gpam, Q61586); Phosphatidate phosphatase LPIN1 (Lpin1, Q91ZP3); 1-acyl-sn-glycerol-3-phosphate acyltransferase beta (Agpat2, Q8K3K7); Glycerol-3-phosphate dehydrogenase [NAD(+)], cytoplasmic (Gpd1, P13707)

Metabolites
Coenzyme A; DG(22:0/22:2(13Z,16Z)/0:0); Dihydroxyacetone phosphate; Docosadienoyl-CoA; Docosahexaenoyl-CoA; Docosanoyl-CoA; Glycerol 3-phosphate; Hydrogen Ion; LPA(22:0/0:0); NAD; NADH; PA(22:0/22:2(13Z,16Z)); Phosphate; TG(22:0/22:2(13Z,16Z)/22:6(4Z,7Z,10Z,13Z,16Z,19Z)); Water

Reactions and transport
1. NADH + Dihydroxyacetone phosphate + Hydrogen Ion => NAD + Glycerol 3-phosphate; enzyme: Glycerol-3-phosphate dehydrogenase [NAD(+)], cytoplasmic (Gpd1)
2. Docosanoyl-CoA + Glycerol 3-phosphate => Coenzyme A + LPA(22:0/0:0); enzyme: Glycerol-3-phosphate acyltransferase 1, mitochondrial (Gpam)
3. Transport: LPA(22:0/0:0) [Mitochondrial Outer Membrane] => LPA(22:0/0:0) [Endoplasmic Reticulum Membrane]
4. Docosadienoyl-CoA + LPA(22:0/0:0) => Coenzyme A + PA(22:0/22:2(13Z,16Z)); enzyme: 1-acyl-sn-glycerol-3-phosphate acyltransferase beta (Agpat2)
5. PA(22:0/22:2(13Z,16Z)) + Water => DG(22:0/22:2(13Z,16Z)/0:0) + Phosphate; enzyme: Phosphatidate phosphatase LPIN1 (Lpin1)
6. Docosahexaenoyl-CoA + DG(22:0/22:2(13Z,16Z)/0:0) => Coenzyme A + TG(22:0/22:2(13Z,16Z)/22:6(4Z,7Z,10Z,13Z,16Z,19Z)); enzyme: Diacylglycerol O-acyltransferase 1 (Dgat1)

Linked pathways
Glycolysis via Dihydroxyacetone phosphate

References
PMID 8944226

Pathway: De Novo Triacylglycerol Biosynthesis TG(22:0/22:2(13Z,16Z)/22:6(4Z,7Z,10Z,13Z,16Z,19Z)) (SMP0068260, PW069270)